Pseudomonas_E_iridis_S13_bc10_testmultiplegenomes (TheMEMOLab/SalmonMicrobialGenomeAtlas_SMGA): Lipopolysaccharide biosynthesis
Organism: an organism or community that the file does not name
18 reactions and 19 genes.
The model file names no subsystems; reactions are grouped by the subsystem or pathway that their identifiers have in BiGG, VMH, KEGG or MetaCyc, so a group may be only a fragment of its pathway.

1. phosphoenolpyruvate D arabinose 5 phosphate C 1 carboxyvinyltransferase phosphate hydrolysing 2 carboxy 2 oxoethyl forming, EC 2.5.1.55, 4.1.2.16
   H2O + Phosphoenolpyruvate + D-Arabinose 5-phosphate → Phosphate + 3-Deoxy-D-manno-octulosonate 8-phosphate  (cytosol)
   Genes: Pseudomonas_E_iridis_S13_bc10__testmultiplegenomes.RAST.CDS.3315

2. 3 Deoxy D manno octulosonate 8 phosphate 8 phosphohydrolase, EC 3.1.3.45
   H2O + 3-Deoxy-D-manno-octulosonate 8-phosphate → Phosphate + 3-Deoxy-D-manno-2-octulosonate  (cytosol)
   Genes: Pseudomonas_E_iridis_S13_bc10__testmultiplegenomes.RAST.CDS.3595

3. CTP 3 deoxy D manno octulosonate cytidylyltransferase, EC 2.7.7.38
   CTP + 3-Deoxy-D-manno-2-octulosonate → H+ + Diphosphate + CMP-3-deoxy-D-manno-octulosonate  (cytosol)
   Genes: Pseudomonas_E_iridis_S13_bc10__testmultiplegenomes.RAST.CDS.317

4. CMP 3 deoxy D manno oct 2 ulosonate lipid IVA 3 deoxy D manno oct 2 ulosonate transferase, EC 2.4.99.12
   CMP-3-deoxy-D-manno-octulosonate + 2,3,2'3'-Tetrakis(beta-hydroxymyristoyl)-D-glucosaminyl-1,6-beta-D-glucosamine 1,4'-bisphosphate ⇌ H+ + CMP + KDO-lipid IV(A)  (cytosol)
   Genes: Pseudomonas_E_iridis_S13_bc10__testmultiplegenomes.RAST.CDS.3974 or Pseudomonas_E_iridis_S13_bc10__testmultiplegenomes.RAST.CDS.3975

5. CMP 3 deoxy D manno oct 2 ulosonate KDO lipid IVA 3 deoxy D manno oct 2 ulosonate transferase, EC 2.4.99.13
   CMP-3-deoxy-D-manno-octulosonate + KDO-lipid IV(A) ⇌ H+ + CMP + KDO(2)-lipid IV(A)  (cytosol)
   Genes: Pseudomonas_E_iridis_S13_bc10__testmultiplegenomes.RAST.CDS.3975 or Pseudomonas_E_iridis_S13_bc10__testmultiplegenomes.RAST.CDS.3974

6. R05146, EC 2.3.1.-, 2.3.1.241
   KDO(2)-lipid IV(A) + Dodecanoyl-ACP (n-C12:0ACP) → ACP + KDO(2)-lipid IV(A) with laurate  (cytosol)
   Genes: Pseudomonas_E_iridis_S13_bc10__testmultiplegenomes.RAST.CDS.2747 or Pseudomonas_E_iridis_S13_bc10__testmultiplegenomes.RAST.CDS.4435

7. R05075, EC 2.3.1.-
   Myristoyl-ACP (n-C14:0ACP) + KDO(2)-lipid IV(A) with laurate → ACP + KDO(2)-lipid (A)  (cytosol)
   Genes: unknown gene

8. D glycero beta D manno heptose 7 phosphate aldose ketose isomerase, EC 5.3.1.28
   Sedoheptulose 7-phosphate → D-Glycero-D-manno-heptose 7-phosphate  (cytosol)
   Genes: unknown gene

9. ATP D glycero beta D manno heptose 7 phosphate 1 phosphotransferase, EC 2.7.1.167
   ATP + D-Glycero-D-manno-heptose 7-phosphate → H+ + ADP + D-Glycero-D-manno-heptose 1,7-bisphosphate  (cytosol)
   Genes: Pseudomonas_E_iridis_S13_bc10__testmultiplegenomes.RAST.CDS.3984 or Pseudomonas_E_iridis_S13_bc10__testmultiplegenomes.RAST.CDS.3984

10. D glycero beta D manno heptose 1 7 bisphosphate 7 phosphohydrolase, EC 3.1.3.82
   H2O + D-Glycero-D-manno-heptose 1,7-bisphosphate → Phosphate + D-Glycero-D-manno-heptose 1-phosphate  (cytosol)
   Genes: Pseudomonas_E_iridis_S13_bc10__testmultiplegenomes.RAST.CDS.4439

11. ATP D glycero beta D manno heptose 1 phosphate adenylyltransferase, EC 2.7.7.70
   ATP + D-Glycero-D-manno-heptose 1-phosphate → Diphosphate + ADP-D-glycero-D-manno-heptose  (cytosol)
   Genes: Pseudomonas_E_iridis_S13_bc10__testmultiplegenomes.RAST.CDS.3984 or Pseudomonas_E_iridis_S13_bc10__testmultiplegenomes.RAST.CDS.3984

12. ADP D glycero D manno heptose 6 epimerase, EC 5.1.3.20
   ADP-D-glycero-D-manno-heptose → ADP-L-glycero-D-manno-heptose  (cytosol)
   Genes: unknown gene

13. 3 Hydroxytetradecanoly acyl carrier protein UDP N acetyl glucosamine 3 O 3 hydroxytetradecanoyltransferase, EC 2.3.1.129
   H+ + UDP-N-acetyl-D-glucosamine + (R)-3-Hydroxytetradecanoyl-[acyl-carrier protein] → UDP-3-O-(3-hydroxytetradecanoyl)-N-acetylglucosamine + ACP  (cytosol)
   Genes: Pseudomonas_E_iridis_S13_bc10__testmultiplegenomes.RAST.CDS.3324 or (Pseudomonas_E_iridis_S13_bc10__testmultiplegenomes.RAST.CDS.4038 or Pseudomonas_E_iridis_S13_bc10__testmultiplegenomes.RAST.CDS.4039 or Pseudomonas_E_iridis_S13_bc10__testmultiplegenomes.RAST.CDS.334)

14. UDP 3 O 3R 3 hydroxymyristoyl N acetylglucosamine amidohydrolase, EC 3.5.1.108
   H2O + UDP-3-O-(3-hydroxytetradecanoyl)-N-acetylglucosamine ⇌ Acetate + UDP-3-O-(3-hydroxytetradecanoyl)-D-glucosamine  (cytosol)
   Genes: Pseudomonas_E_iridis_S13_bc10__testmultiplegenomes.RAST.CDS.5616

15. 3R 3 hydroxymyristoyl acyl carrier protein UDP 3 O 3R 3 hydroxymyristoyl alpha D glucosamine N acetyltransferase, EC 2.3.1.191
   UDP-3-O-(3-hydroxytetradecanoyl)-D-glucosamine + (R)-3-Hydroxytetradecanoyl-[acyl-carrier protein] → UDP-2,3-bis(3-hydroxytetradecanoyl)glucosamine + ACP  (cytosol)
   Genes: Pseudomonas_E_iridis_S13_bc10__testmultiplegenomes.RAST.CDS.3326

16. UDP 2 3 bis3R 3 hydroxymyristoyl alpha D glucosamine 2 3 bis3R 3 hydroxymyristoyl beta D glucosaminyl 1 phosphate phosphohydrolase, EC 3.6.1.54
   H2O + UDP-2,3-bis(3-hydroxytetradecanoyl)glucosamine → 2 H+ + UMP + 2,3-Bis(3-hydroxytetradecanoyl)-beta-D-glucosaminyl 1-phosphate  (cytosol)
   Genes: Pseudomonas_E_iridis_S13_bc10__testmultiplegenomes.RAST.CDS.847

17. UDP 2 3 bis3 hydroxytetradecanoylglucosamine 2 3 bis 3 hydroxytetradecanoyl alpha D glucosaminyl 1 phosphate 2 3 bis3 hydroxytetradecanoyl glucosaminyltransferase, EC 2.4.1.182
   UDP-2,3-bis(3-hydroxytetradecanoyl)glucosamine + 2,3-Bis(3-hydroxytetradecanoyl)-beta-D-glucosaminyl 1-phosphate ⇌ UDP + Lipid A Disaccharide  (cytosol)
   Genes: Pseudomonas_E_iridis_S13_bc10__testmultiplegenomes.RAST.CDS.3323

18. ATP 2 3 2 3 tetrakis3 hydroxytetradecanoyl D glucosaminyl beta D 1 6 glucosaminyl alpha phosphate 4 O phosphotransferase, EC 2.7.1.130
   ATP + Lipid A Disaccharide → H+ + ADP + 2,3,2'3'-Tetrakis(beta-hydroxymyristoyl)-D-glucosaminyl-1,6-beta-D-glucosamine 1,4'-bisphosphate  (cytosol)
   Genes: Pseudomonas_E_iridis_S13_bc10__testmultiplegenomes.RAST.CDS.315 or Pseudomonas_E_iridis_S13_bc10__testmultiplegenomes.RAST.CDS.314